One subsystem of GCA_003697165.2 (dienerlab/2026_strain_course), a genome-scale metabolic model of an organism or community that the file does not name: 14 reactions and 13 genes.

- L-Glutamate <-> D-Glutamate in the cytosol. glutamate racemase (EC 5.1.1.3), encoded by CP033092_2_4312 or CP033092_2_705 or CP033092_2_938.
- ATP + D-Glutamate + UDP-N-acetylmuramoyl-L-alanine -> Phosphate + H+ + ADP + UDP-N-acetylmuramoyl-L-alanyl-D-glutamate in the cytosol. UDP-N-acetylmuramoyl-L-alanine:D-glutamate ligase(ADP-forming) (EC 6.3.2.9), encoded by CP033092_2_3682.
- ATP + meso-2,6-Diaminopimelate + UDP-N-acetylmuramoyl-L-alanyl-D-glutamate -> Phosphate + H+ + ADP + UDP-N-acetylmuramoyl-L-alanyl-D-gamma-glutamyl-meso-2-6-diaminopimelate in the cytosol. UDP-N-acetylmuramoyl-L-alanyl-D-glutamate:(L)-meso-2,6-diaminoheptanedioate gamma-ligase (ADP-forming) (EC 6.3.2.13), encoded by CP033092_2_3685.
- ATP + Ala-Ala + UDP-N-acetylmuramoyl-L-alanyl-D-gamma-glutamyl-meso-2-6-diaminopimelate -> Phosphate + H+ + ADP + UDP-N-acetylmuramoyl-L-alanyl-D-glutamyl-6-carboxy-L-lysyl-D-alanyl- D-alanine in the cytosol. UDP-N-acetylmuramoyl-L-alanyl-D-glutamyl-meso-2,6-diaminoheptanedioate:D-alanyl-D-alanine ligase(ADP-forming) (EC 6.3.2.10), encoded by CP033092_2_3684.
- UDP-N-acetylmuramoyl-L-alanyl-D-glutamyl-6-carboxy-L-lysyl-D-alanyl- D-alanine + Undecaprenylphosphate <-> UMP + Undecaprenyl-diphospho-N-acetylmuramoyl-L-alanyl-D-glutamyl-meso-2-6-diaminopimeloyl-D-alanyl-D-alanine in the cytosol. UDP-N-acetylmuramoyl-L-alanyl-gamma-D-glutamyl-meso-2,6-diaminopimeloyl-D-alanyl-D-alanine:undecaprenyl-phosphate phospho-N-acetylmuramoyl-pentapeptide-transferase (EC 2.7.8.13), encoded by CP033092_2_3683.
- UDPMurAc(oyl-L-Ala-D-gamma-Glu-L-Lys-D-Ala-D-Ala) + Undecaprenylphosphate <-> UMP + MurAc(oyl-L-Ala-D-gamma-Glu-L-Lys-D-Ala-D-Ala)-diphospho- undecaprenol in the cytosol. UDPMurAc(oyl-L-Ala-D-gamma-Glu-L-Lys-D-Ala-D-Ala):undecaprenyl-phosphate phospho-N-acetylmuramoyl-pentapeptide-transferase (EC 2.7.8.13), encoded by CP033092_2_3683.
- UDP-N-acetylglucosamine + MurAc(oyl-L-Ala-D-gamma-Glu-L-Lys-D-Ala-D-Ala)-diphospho- undecaprenol <-> UDP + Undecaprenyl-diphospho-N-acetylmuramoyl-(N-acetylglucosamine)-L-alanyl-gamma-D-glutamyl-L-lysyl-D-alanyl-D-alanine in the cytosol. UDP-N-acetyl-D-glucosamine:N-acetyl-alpha-D-muramyl(oyl-L-Ala-gamma-D-Glu-L-Lys-D-Ala-D-Ala)-diphosphoundecaprenol 4-beta-N-acetylglucosaminlytransferase (EC 2.4.1.227), encoded by CP033092_2_3680.
- UDP-N-acetylglucosamine + Undecaprenyl-diphospho-N-acetylmuramoyl-L-alanyl-D-glutamyl-meso-2-6-diaminopimeloyl-D-alanyl-D-alanine <-> UDP + Undecaprenyl-diphospho-N-acetylmuramoyl--N-acetylglucosamine-L-ala-D-glu-meso-2-6-diaminopimeloyl-D-ala-D-ala in the cytosol. UDP-N-acetyl-D-glucosamine:undecaprenyl-diphospho-N-acetylmuramoyl-L-alanyl-gamma-D-glutamyl-meso-2,6-diaminopimeloyl-D-alanyl-D-alanine 4-beta-N-acetylglucosaminlytransferase (EC 2.4.1.227), encoded by CP033092_2_3680.
- Phosphoenolpyruvate + UDP-N-acetylglucosamine -> Phosphate + UDP-N-acetylglucosamine enolpyruvate in the cytosol. Phosphoenolpyruvate:UDP-N-acetyl-D-glucosamine 1-carboxyvinyl-transferase (EC 2.5.1.7), encoded by CP033092_2_528.
- H+ + NADH + UDP-N-acetylglucosamine enolpyruvate -> NAD + UDP-MurNAc in the cytosol. UDP-N-acetylmuramate:NADP+ oxidoreductase (EC 1.3.1.98), encoded by CP033092_2_4310.
- ATP + L-Alanine + UDP-MurNAc -> Phosphate + H+ + ADP + UDP-N-acetylmuramoyl-L-alanine in the cytosol. UDP-N-acetylmuramate:L-alanine ligase (ADP-forming) (EC 6.3.2.8), encoded by CP033092_2_3679.
- H+ + NADPH + UDP-N-acetylglucosamine enolpyruvate -> NADP + UDP-MurNAc in the cytosol. UDP-N-acetylmuramate:NADP+ oxidoreductase (EC 1.3.1.98), encoded by CP033092_2_4310.
- ATP + 2 D-Alanine -> Phosphate + H+ + ADP + Ala-Ala in the cytosol. D-AlanineD-Alanine ligase (ADP-forming) (EC 6.3.2.4), encoded by CP033092_2_3418 or CP033092_2_3678.
- ATP + Ala-Ala + UDP-N-acetylmuramoyl-L-alanyl-D-glutamyl-L-lysine -> Phosphate + H+ + ADP + UDP-N-acetylmuramoyl-L-alanyl-D-glutamyl-L-lysyl-D-alanyl-D-alanine in the cytosol. UDP-N-acetylmuramoyl-L-alanyl-D-glutamyl-L-lysine:alanyl-D-alanine ligase (ADP-forming) (EC 6.3.2.10), encoded by CP033092_2_3684.

Genes: CP033092_2_4312, CP033092_2_705, CP033092_2_938, CP033092_2_528, CP033092_2_3418, CP033092_2_3678, CP033092_2_3682, CP033092_2_3685, CP033092_2_4310, CP033092_2_3679, CP033092_2_3684, CP033092_2_3680, CP033092_2_3683

Subsystem: PEPTIDOGLYCANSYN-PWY2